One subsystem of Universal-model-MNXref-all (YunliEricHsieh/IMIC), a genome-scale metabolic model of an organism or community that the file does not name: 9438 reactions (part 28 of 38).
The model file names no subsystems; reactions are grouped by the subsystem or pathway that their identifiers have in BiGG, VMH, KEGG or MetaCyc, so a group may be only a fragment of its pathway.

6622. MNXR174703_e
   H(+) [cytosol] + ADP [cytosol] + L-streptose [cytosol] + phosphate [cytosol] ⇌ ATP [cytosol] + H2O [cytosol] + L-streptose [extracellular space]

6623. MNXR174704_e
   H(+) [cytosol] + ADP [cytosol] + beta-D-lyxopyranose [cytosol] + phosphate [cytosol] ⇌ ATP [cytosol] + H2O [cytosol] + beta-D-lyxopyranose [extracellular space]

6624. MNXR174705_e
   H(+) [cytosol] + ADP [cytosol] + alpha-L-lyxopyranose [cytosol] + phosphate [cytosol] ⇌ ATP [cytosol] + H2O [cytosol] + alpha-L-lyxopyranose [extracellular space]

6625. MNXR174706_e
   H(+) [cytosol] + ADP [cytosol] + dideoxy-dihydrostreptose [cytosol] + phosphate [cytosol] ⇌ ATP [cytosol] + H2O [cytosol] + dideoxy-dihydrostreptose [extracellular space]

6626. MNXR174707_e
   H(+) [cytosol] + ADP [cytosol] + L-dihydrostreptose [cytosol] + phosphate [cytosol] ⇌ ATP [cytosol] + H2O [cytosol] + L-dihydrostreptose [extracellular space]

6627. MNXR174708_e
   H(+) [cytosol] + ADP [cytosol] + L-olivose [cytosol] + phosphate [cytosol] ⇌ ATP [cytosol] + H2O [cytosol] + L-olivose [extracellular space]

6628. MNXR174709_e
   H(+) [cytosol] + ADP [cytosol] + D-olivose [cytosol] + phosphate [cytosol] ⇌ ATP [cytosol] + H2O [cytosol] + D-olivose [extracellular space]

6629. MNXR174710_e
   H(+) [cytosol] + ADP [cytosol] + digitoxose [cytosol] + phosphate [cytosol] ⇌ ATP [cytosol] + H2O [cytosol] + digitoxose [extracellular space]

6630. MNXR174711_e
   H(+) [cytosol] + beta-D-arabinofuranose [cytosol] + ADP [cytosol] + phosphate [cytosol] ⇌ ATP [cytosol] + H2O [cytosol] + beta-D-arabinofuranose [extracellular space]

6631. MNXR174712_e
   H(+) [cytosol] + ADP [cytosol] + alpha-D-arabinofuranose [cytosol] + phosphate [cytosol] ⇌ ATP [cytosol] + H2O [cytosol] + alpha-D-arabinofuranose [extracellular space]

6632. MNXR174713_e
   H(+) [cytosol] + ADP [cytosol] + alpha-L-arabinofuranose [cytosol] + phosphate [cytosol] ⇌ ATP [cytosol] + H2O [cytosol] + alpha-L-arabinofuranose [extracellular space]

6633. MNXR174714_e
   H(+) [cytosol] + ADP [cytosol] + beta-L-arabinofuranose [cytosol] + phosphate [cytosol] ⇌ ATP [cytosol] + H2O [cytosol] + beta-L-arabinofuranose [extracellular space]

6634. MNXR174715_e
   H(+) [cytosol] + ADP [cytosol] + alpha-D-arabinopyranose [cytosol] + phosphate [cytosol] ⇌ ATP [cytosol] + H2O [cytosol] + alpha-D-arabinopyranose [extracellular space]

6635. MNXR174716_e
   H(+) [cytosol] + ADP [cytosol] + beta-D-arabinopyranose [cytosol] + phosphate [cytosol] ⇌ ATP [cytosol] + H2O [cytosol] + beta-D-arabinopyranose [extracellular space]

6636. MNXR174717_e
   H(+) [cytosol] + ADP [cytosol] + L-glycero-alpha-D-manno-heptopyranose [cytosol] + phosphate [cytosol] ⇌ ATP [cytosol] + H2O [cytosol] + L-glycero-alpha-D-manno-heptopyranose [extracellular space]

6637. MNXR174718_e
   H(+) [cytosol] + ADP [cytosol] + beta-D-glucuronate [cytosol] + phosphate [cytosol] ⇌ ATP [cytosol] + H2O [cytosol] + beta-D-glucuronate [extracellular space]

6638. MNXR174719_e
   H(+) [cytosol] + alpha-D-glucosamine [cytosol] + ADP [cytosol] + phosphate [cytosol] ⇌ ATP [cytosol] + H2O [cytosol] + alpha-D-glucosamine [extracellular space]

6639. MNXR174722_e
   H(+) [cytosol] + N-acetyl-beta-D-galactosamine [cytosol] + ADP [cytosol] + phosphate [cytosol] ⇌ ATP [cytosol] + H2O [cytosol] + N-acetyl-beta-D-galactosamine [extracellular space]

6640. MNXR178375_e
   N-acetyl-beta-D-galactosamine [cytosol] ⇌ N-acetyl-beta-D-galactosamine [extracellular space]

6641. MNXR174724_e
   H(+) [cytosol] + 5-chloro-5-deoxy-D-ribose [cytosol] + ADP [cytosol] + phosphate [cytosol] ⇌ ATP [cytosol] + H2O [cytosol] + 5-chloro-5-deoxy-D-ribose [extracellular space]

6642. MNXR174725_e
   H(+) [cytosol] + 5-chloro-5-deoxy-D-ribono-gamma-lactone [cytosol] + ADP [cytosol] + phosphate [cytosol] ⇌ ATP [cytosol] + H2O [cytosol] + 5-chloro-5-deoxy-D-ribono-gamma-lactone [extracellular space]

6643. MNXR174726_e
   H(+) [cytosol] + ADP [cytosol] + levoglucosan [cytosol] + phosphate [cytosol] ⇌ ATP [cytosol] + H2O [cytosol] + levoglucosan [extracellular space]

6644. MNXR174727_e
   H(+) [cytosol] + ADP [cytosol] + L-rhodinose [cytosol] + phosphate [cytosol] ⇌ ATP [cytosol] + H2O [cytosol] + L-rhodinose [extracellular space]

6645. MNXR174729_e
   H(+) [cytosol] + L-galactose [cytosol] + ADP [cytosol] + phosphate [cytosol] ⇌ ATP [cytosol] + H2O [cytosol] + L-galactose [extracellular space]

6646. MNXR180248_e
   L-galactose [cytosol] ⇌ L-galactose [extracellular space]

6647. MNXR194602_e
   H(+) [cytosol] + L-galactose [cytosol] ⇌ H(+) [extracellular space] + L-galactose [extracellular space]

6648. MNXR174730_e
   H(+) [cytosol] + ADP [cytosol] + 3,6-anhydro-alpha-L-galactopyranose [cytosol] + phosphate [cytosol] ⇌ ATP [cytosol] + H2O [cytosol] + 3,6-anhydro-alpha-L-galactopyranose [extracellular space]

6649. MNXR174731_e
   H(+) [cytosol] + N-acetyl-alpha-D-mannosamine [cytosol] + ADP [cytosol] + phosphate [cytosol] ⇌ ATP [cytosol] + H2O [cytosol] + N-acetyl-alpha-D-mannosamine [extracellular space]

6650. MNXR174732_e
   H(+) [cytosol] + alpha-D-mannopyranose [cytosol] + ADP [cytosol] + phosphate [cytosol] ⇌ ATP [cytosol] + H2O [cytosol] + alpha-D-mannopyranose [extracellular space]

6651. MNXR174733_e
   H(+) [cytosol] + 4-O-methyl-alpha-D-glucuronate [cytosol] + ADP [cytosol] + phosphate [cytosol] ⇌ ATP [cytosol] + H2O [cytosol] + 4-O-methyl-alpha-D-glucuronate [extracellular space]

6652. MNXR174735_e
   H(+) [cytosol] + 3-acetamido-3-deoxy-alpha-D-fucose [cytosol] + ADP [cytosol] + phosphate [cytosol] ⇌ ATP [cytosol] + H2O [cytosol] + 3-acetamido-3-deoxy-alpha-D-fucose [extracellular space]

6653. MNXR174736_e
   H(+) [cytosol] + ADP [cytosol] + L-oleandrose [cytosol] + phosphate [cytosol] ⇌ ATP [cytosol] + H2O [cytosol] + L-oleandrose [extracellular space]

6654. MNXR174737_e
   H(+) [cytosol] + ADP [cytosol] + D-oliose [cytosol] + phosphate [cytosol] ⇌ ATP [cytosol] + H2O [cytosol] + D-oliose [extracellular space]

6655. MNXR174738_e
   H(+) [cytosol] + ADP [cytosol] + daunosamine [cytosol] + phosphate [cytosol] ⇌ ATP [cytosol] + H2O [cytosol] + daunosamine [extracellular space]

6656. MNXR174739_e
   H(+) [cytosol] + alpha-D-fucose [cytosol] + ADP [cytosol] + phosphate [cytosol] ⇌ ATP [cytosol] + H2O [cytosol] + alpha-D-fucose [extracellular space]

6657. MNXR174740_e
   H(+) [cytosol] + alpha-D-lyxopyranose [cytosol] + ADP [cytosol] + phosphate [cytosol] ⇌ ATP [cytosol] + H2O [cytosol] + alpha-D-lyxopyranose [extracellular space]

6658. MNXR178740_e
   alpha-D-lyxopyranose [cytosol] ⇌ alpha-D-lyxopyranose [extracellular space]

6659. MNXR178865_e
   H(+) [cytosol] + alpha-D-lyxopyranose [cytosol] ⇌ H(+) [extracellular space] + alpha-D-lyxopyranose [extracellular space]

6660. MNXR174742_e
   H(+) [cytosol] + L-glucopyranose [cytosol] + ADP [cytosol] + phosphate [cytosol] ⇌ ATP [cytosol] + H2O [cytosol] + L-glucopyranose [extracellular space]

6661. MNXR178744_e
   L-glucopyranose [cytosol] ⇌ L-glucopyranose [extracellular space]

6662. MNXR178868_e
   H(+) [cytosol] + L-glucopyranose [cytosol] ⇌ H(+) [extracellular space] + L-glucopyranose [extracellular space]

6663. MNXR174743_e
   H(+) [cytosol] + ADP [cytosol] + 2-deoxy-D-galactopyranose [cytosol] + phosphate [cytosol] ⇌ ATP [cytosol] + H2O [cytosol] + 2-deoxy-D-galactopyranose [extracellular space]

6664. MNXR178752_e
   2-deoxy-D-galactopyranose [cytosol] ⇌ 2-deoxy-D-galactopyranose [extracellular space]

6665. MNXR178875_e
   H(+) [cytosol] + 2-deoxy-D-galactopyranose [cytosol] ⇌ H(+) [extracellular space] + 2-deoxy-D-galactopyranose [extracellular space]

6666. MNXR174744_e
   H(+) [cytosol] + ADP [cytosol] + beta-L-ribose [cytosol] + phosphate [cytosol] ⇌ ATP [cytosol] + H2O [cytosol] + beta-L-ribose [extracellular space]

6667. MNXR178753_e
   beta-L-ribose [cytosol] ⇌ beta-L-ribose [extracellular space]

6668. MNXR178876_e
   H(+) [cytosol] + beta-L-ribose [cytosol] ⇌ H(+) [extracellular space] + beta-L-ribose [extracellular space]

6669. MNXR174745_e
   H(+) [cytosol] + N-acetyl-alpha-D-galactosamine 1-phosphate [cytosol] + ADP [cytosol] + phosphate [cytosol] ⇌ ATP [cytosol] + H2O [cytosol] + N-acetyl-alpha-D-galactosamine 1-phosphate [extracellular space]

6670. MNXR192386_e
   N-acetyl-alpha-D-galactosamine 1-phosphate [cytosol] ⇌ N-acetyl-alpha-D-galactosamine 1-phosphate [extracellular space]

6671. MNXR174746_e
   H(+) [cytosol] + 3,6-anhydro-L-galactofuranose [cytosol] + ADP [cytosol] + phosphate [cytosol] ⇌ ATP [cytosol] + H2O [cytosol] + 3,6-anhydro-L-galactofuranose [extracellular space]

6672. MNXR178764_e
   3,6-anhydro-L-galactofuranose [cytosol] ⇌ 3,6-anhydro-L-galactofuranose [extracellular space]

6673. MNXR178887_e
   H(+) [cytosol] + 3,6-anhydro-L-galactofuranose [cytosol] ⇌ H(+) [extracellular space] + 3,6-anhydro-L-galactofuranose [extracellular space]

6674. MNXR174747_e
   H(+) [cytosol] + ADP [cytosol] + beta-colitopyranose [cytosol] + phosphate [cytosol] ⇌ ATP [cytosol] + H2O [cytosol] + beta-colitopyranose [extracellular space]

6675. MNXR178770_e
   beta-colitopyranose [cytosol] ⇌ beta-colitopyranose [extracellular space]

6676. MNXR178893_e
   H(+) [cytosol] + beta-colitopyranose [cytosol] ⇌ H(+) [extracellular space] + beta-colitopyranose [extracellular space]

6677. MNXR174748_e
   H(+) [cytosol] + ADP [cytosol] + alpha-abequopyranose [cytosol] + phosphate [cytosol] ⇌ ATP [cytosol] + H2O [cytosol] + alpha-abequopyranose [extracellular space]

6678. MNXR178771_e
   alpha-abequopyranose [cytosol] ⇌ alpha-abequopyranose [extracellular space]

6679. MNXR178894_e
   H(+) [cytosol] + alpha-abequopyranose [cytosol] ⇌ H(+) [extracellular space] + alpha-abequopyranose [extracellular space]

6680. MNXR174749_e
   H(+) [cytosol] + ADP [cytosol] + alpha-tyvelopyranose [cytosol] + phosphate [cytosol] ⇌ ATP [cytosol] + H2O [cytosol] + alpha-tyvelopyranose [extracellular space]

6681. MNXR178772_e
   alpha-tyvelopyranose [cytosol] ⇌ alpha-tyvelopyranose [extracellular space]

6682. MNXR178895_e
   H(+) [cytosol] + alpha-tyvelopyranose [cytosol] ⇌ H(+) [extracellular space] + alpha-tyvelopyranose [extracellular space]

6683. MNXR174750_e
   H(+) [cytosol] + beta-ascarylopyranose [cytosol] + ADP [cytosol] + phosphate [cytosol] ⇌ ATP [cytosol] + H2O [cytosol] + beta-ascarylopyranose [extracellular space]

6684. MNXR178773_e
   beta-ascarylopyranose [cytosol] ⇌ beta-ascarylopyranose [extracellular space]

6685. MNXR178896_e
   H(+) [cytosol] + beta-ascarylopyranose [cytosol] ⇌ H(+) [extracellular space] + beta-ascarylopyranose [extracellular space]

6686. MNXR174751_e
   H(+) [cytosol] + ADP [cytosol] + yersiniose A [cytosol] + phosphate [cytosol] ⇌ ATP [cytosol] + H2O [cytosol] + yersiniose A [extracellular space]

6687. MNXR178774_e
   yersiniose A [cytosol] ⇌ yersiniose A [extracellular space]

6688. MNXR178897_e
   H(+) [cytosol] + yersiniose A [cytosol] ⇌ H(+) [extracellular space] + yersiniose A [extracellular space]

6689. MNXR174752_e
   H(+) [cytosol] + ADP [cytosol] + yersiniose B [cytosol] + phosphate [cytosol] ⇌ ATP [cytosol] + H2O [cytosol] + yersiniose B [extracellular space]

6690. MNXR178775_e
   yersiniose B [cytosol] ⇌ yersiniose B [extracellular space]

6691. MNXR178898_e
   H(+) [cytosol] + yersiniose B [cytosol] ⇌ H(+) [extracellular space] + yersiniose B [extracellular space]

6692. MNXR174753_e
   H(+) [cytosol] + ADP [cytosol] + alpha-D-paratopyranose [cytosol] + phosphate [cytosol] ⇌ ATP [cytosol] + H2O [cytosol] + alpha-D-paratopyranose [extracellular space]

6693. MNXR178776_e
   alpha-D-paratopyranose [cytosol] ⇌ alpha-D-paratopyranose [extracellular space]

6694. MNXR178899_e
   H(+) [cytosol] + alpha-D-paratopyranose [cytosol] ⇌ H(+) [extracellular space] + alpha-D-paratopyranose [extracellular space]

6695. MNXR174756_e
   H(+) [cytosol] + beta-L-fucose [cytosol] + ADP [cytosol] + phosphate [cytosol] ⇌ ATP [cytosol] + H2O [cytosol] + beta-L-fucose [extracellular space]

6696. MNXR178785_e
   beta-L-fucose [cytosol] ⇌ beta-L-fucose [extracellular space]

6697. MNXR178909_e
   H(+) [cytosol] + beta-L-fucose [cytosol] ⇌ H(+) [extracellular space] + beta-L-fucose [extracellular space]

6698. MNXR174757_e
   H(+) [cytosol] + beta-D-ribofuranose [cytosol] + ADP [cytosol] + phosphate [cytosol] ⇌ ATP [cytosol] + H2O [cytosol] + beta-D-ribofuranose [extracellular space]

6699. MNXR178673_e
   beta-D-ribofuranose [cytosol] ⇌ beta-D-ribofuranose [extracellular space]

6700. MNXR178910_e
   H(+) [cytosol] + beta-D-ribofuranose [cytosol] ⇌ H(+) [extracellular space] + beta-D-ribofuranose [extracellular space]

6701. MNXR174759_e
   H(+) [cytosol] + ADP [cytosol] + beta-L-rhamnose [cytosol] + phosphate [cytosol] ⇌ ATP [cytosol] + H2O [cytosol] + beta-L-rhamnose [extracellular space]

6702. MNXR178786_e
   beta-L-rhamnose [cytosol] ⇌ beta-L-rhamnose [extracellular space]

6703. MNXR178912_e
   H(+) [cytosol] + beta-L-rhamnose [cytosol] ⇌ H(+) [extracellular space] + beta-L-rhamnose [extracellular space]

6704. MNXR174760_e
   H(+) [cytosol] + N-acetyl-alpha-neuraminate [cytosol] + ADP [cytosol] + phosphate [cytosol] ⇌ ATP [cytosol] + H2O [cytosol] + N-acetyl-alpha-neuraminate [extracellular space]

6705. MNXR174761_e
   H(+) [cytosol] + N-acetyl-beta-neuraminate [cytosol] + ADP [cytosol] + phosphate [cytosol] ⇌ ATP [cytosol] + H2O [cytosol] + N-acetyl-beta-neuraminate [extracellular space]

6706. MNXR190113_e
   H(+) [cytosol] + N-acetyl-beta-neuraminate [cytosol] ⇌ H(+) [extracellular space] + N-acetyl-beta-neuraminate [extracellular space]

6707. MNXR190115_e
   N-acetyl-beta-neuraminate [cytosol] ⇌ N-acetyl-beta-neuraminate [extracellular space]

6708. MNXR174762_e
   H(+) [cytosol] + ADP [cytosol] + isopropyl beta-D-galactopyranoside [cytosol] + phosphate [cytosol] ⇌ ATP [cytosol] + H2O [cytosol] + isopropyl beta-D-galactopyranoside [extracellular space]

6709. MNXR178789_e
   isopropyl beta-D-galactopyranoside [cytosol] ⇌ isopropyl beta-D-galactopyranoside [extracellular space]

6710. MNXR178916_e
   H(+) [cytosol] + isopropyl beta-D-galactopyranoside [cytosol] ⇌ H(+) [extracellular space] + isopropyl beta-D-galactopyranoside [extracellular space]

6711. MNXR174763_e
   H(+) [cytosol] + 2-deoxy-2-fluoro-beta-D-galactose [cytosol] + ADP [cytosol] + phosphate [cytosol] ⇌ ATP [cytosol] + H2O [cytosol] + 2-deoxy-2-fluoro-beta-D-galactose [extracellular space]

6712. MNXR178790_e
   2-deoxy-2-fluoro-beta-D-galactose [cytosol] ⇌ 2-deoxy-2-fluoro-beta-D-galactose [extracellular space]

6713. MNXR178917_e
   H(+) [cytosol] + 2-deoxy-2-fluoro-beta-D-galactose [cytosol] ⇌ H(+) [extracellular space] + 2-deoxy-2-fluoro-beta-D-galactose [extracellular space]

6714. MNXR174764_e
   H(+) [cytosol] + 2-aminogalactopyranose [cytosol] + ADP [cytosol] + phosphate [cytosol] ⇌ ATP [cytosol] + H2O [cytosol] + 2-aminogalactopyranose [extracellular space]

6715. MNXR178791_e
   2-aminogalactopyranose [cytosol] ⇌ 2-aminogalactopyranose [extracellular space]

6716. MNXR178918_e
   H(+) [cytosol] + 2-aminogalactopyranose [cytosol] ⇌ H(+) [extracellular space] + 2-aminogalactopyranose [extracellular space]

6717. MNXR174765_e
   H(+) [cytosol] + ADP [cytosol] + D-galactal [cytosol] + phosphate [cytosol] ⇌ ATP [cytosol] + H2O [cytosol] + D-galactal [extracellular space]

6718. MNXR178792_e
   D-galactal [cytosol] ⇌ D-galactal [extracellular space]

6719. MNXR178919_e
   H(+) [cytosol] + D-galactal [cytosol] ⇌ H(+) [extracellular space] + D-galactal [extracellular space]

6720. MNXR174766_e
   H(+) [cytosol] + 6-deoxy-D-sorbose [cytosol] + ADP [cytosol] + phosphate [cytosol] ⇌ ATP [cytosol] + H2O [cytosol] + 6-deoxy-D-sorbose [extracellular space]

6721. MNXR174767_e
   H(+) [cytosol] + 5-deoxy-aldehydo-D-ribose [cytosol] + ADP [cytosol] + phosphate [cytosol] ⇌ ATP [cytosol] + H2O [cytosol] + 5-deoxy-aldehydo-D-ribose [extracellular space]

6722. MNXR174768_e
   H(+) [cytosol] + ADP [cytosol] + L-gulopyranose [cytosol] + phosphate [cytosol] ⇌ ATP [cytosol] + H2O [cytosol] + L-gulopyranose [extracellular space]

6723. MNXR178793_e
   L-gulopyranose [cytosol] ⇌ L-gulopyranose [extracellular space]

6724. MNXR178920_e
   H(+) [cytosol] + L-gulopyranose [cytosol] ⇌ H(+) [extracellular space] + L-gulopyranose [extracellular space]

6725. MNXR174769_e
   H(+) [cytosol] + D-erythrulose [cytosol] + ADP [cytosol] + phosphate [cytosol] ⇌ ATP [cytosol] + H2O [cytosol] + D-erythrulose [extracellular space]

6726. MNXR178794_e
   D-erythrulose [cytosol] ⇌ D-erythrulose [extracellular space]

6727. MNXR178921_e
   H(+) [cytosol] + D-erythrulose [cytosol] ⇌ H(+) [extracellular space] + D-erythrulose [extracellular space]

6728. MNXR174771_e
   H(+) [cytosol] + ADP [cytosol] + alpha-D-talopyranose [cytosol] + phosphate [cytosol] ⇌ ATP [cytosol] + H2O [cytosol] + alpha-D-talopyranose [extracellular space]

6729. MNXR178795_e
   alpha-D-talopyranose [cytosol] ⇌ alpha-D-talopyranose [extracellular space]

6730. MNXR178922_e
   H(+) [cytosol] + alpha-D-talopyranose [cytosol] ⇌ H(+) [extracellular space] + alpha-D-talopyranose [extracellular space]

6731. MNXR174772_e
   H(+) [cytosol] + ADP [cytosol] + D-xylulose [cytosol] + phosphate [cytosol] ⇌ ATP [cytosol] + H2O [cytosol] + D-xylulose [extracellular space]

6732. MNXR178381_e
   D-xylulose [cytosol] ⇌ D-xylulose [extracellular space]

6733. MNXR178923_e
   H(+) [cytosol] + D-xylulose [cytosol] ⇌ H(+) [extracellular space] + D-xylulose [extracellular space]

6734. MNXR174773_e
   H(+) [cytosol] + ADP [cytosol] + D-erythrose [cytosol] + phosphate [cytosol] ⇌ ATP [cytosol] + H2O [cytosol] + D-erythrose [extracellular space]

6735. MNXR178797_e
   D-erythrose [cytosol] ⇌ D-erythrose [extracellular space]

6736. MNXR178924_e
   H(+) [cytosol] + D-erythrose [cytosol] ⇌ H(+) [extracellular space] + D-erythrose [extracellular space]

6737. MNXR174774_e
   H(+) [cytosol] + ADP [cytosol] + L-erythrulose [cytosol] + phosphate [cytosol] ⇌ ATP [cytosol] + H2O [cytosol] + L-erythrulose [extracellular space]

6738. MNXR178798_e
   L-erythrulose [cytosol] ⇌ L-erythrulose [extracellular space]

6739. MNXR178925_e
   H(+) [cytosol] + L-erythrulose [cytosol] ⇌ H(+) [extracellular space] + L-erythrulose [extracellular space]

6740. MNXR174776_e
   H(+) [cytosol] + beta-D-galactose [cytosol] + ADP [cytosol] + phosphate [cytosol] ⇌ ATP [cytosol] + H2O [cytosol] + beta-D-galactose [extracellular space]

6741. MNXR178648_e
   H(+) [cytosol] + beta-D-galactose [cytosol] ⇌ H(+) [extracellular space] + beta-D-galactose [extracellular space]

6742. MNXR99953_e
   beta-D-galactose [cytosol] ⇌ beta-D-galactose [extracellular space]

6743. MNXR174777_e
   H(+) [cytosol] + beta-D-glucose [cytosol] + ADP [cytosol] + phosphate [cytosol] ⇌ ATP [cytosol] + H2O [cytosol] + beta-D-glucose [extracellular space]

6744. MNXR178382_e
   beta-D-glucose [cytosol] ⇌ beta-D-glucose [extracellular space]

6745. MNXR178926_e
   H(+) [cytosol] + beta-D-glucose [cytosol] ⇌ H(+) [extracellular space] + beta-D-glucose [extracellular space]

6746. MNXR174779_e
   H(+) [cytosol] + D-gulopyranose [cytosol] + ADP [cytosol] + phosphate [cytosol] ⇌ ATP [cytosol] + H2O [cytosol] + D-gulopyranose [extracellular space]

6747. MNXR178799_e
   D-gulopyranose [cytosol] ⇌ D-gulopyranose [extracellular space]

6748. MNXR178928_e
   H(+) [cytosol] + D-gulopyranose [cytosol] ⇌ H(+) [extracellular space] + D-gulopyranose [extracellular space]

6749. MNXR174780_e
   H(+) [cytosol] + ADP [cytosol] + D-idopyranose [cytosol] + phosphate [cytosol] ⇌ ATP [cytosol] + H2O [cytosol] + D-idopyranose [extracellular space]

6750. MNXR178800_e
   D-idopyranose [cytosol] ⇌ D-idopyranose [extracellular space]

6751. MNXR178929_e
   H(+) [cytosol] + D-idopyranose [cytosol] ⇌ H(+) [extracellular space] + D-idopyranose [extracellular space]

6752. MNXR174782_e
   H(+) [cytosol] + ADP [cytosol] + beta-L-galactose [cytosol] + phosphate [cytosol] ⇌ ATP [cytosol] + H2O [cytosol] + beta-L-galactose [extracellular space]

6753. MNXR182536_e
   beta-L-galactose [cytosol] ⇌ beta-L-galactose [extracellular space]

6754. MNXR174783_e
   H(+) [cytosol] + ADP [cytosol] + L-glyceraldehyde [cytosol] + phosphate [cytosol] ⇌ ATP [cytosol] + H2O [cytosol] + L-glyceraldehyde [extracellular space]

6755. MNXR174785_e
   H(+) [cytosol] + ADP [cytosol] + L-ribulose [cytosol] + phosphate [cytosol] ⇌ ATP [cytosol] + H2O [cytosol] + L-ribulose [extracellular space]

6756. MNXR178803_e
   L-ribulose [cytosol] ⇌ L-ribulose [extracellular space]

6757. MNXR178933_e
   H(+) [cytosol] + L-ribulose [cytosol] ⇌ H(+) [extracellular space] + L-ribulose [extracellular space]

6758. MNXR174786_e
   H(+) [cytosol] + ADP [cytosol] + L-xylose [cytosol] + phosphate [cytosol] ⇌ ATP [cytosol] + H2O [cytosol] + L-xylose [extracellular space]

6759. MNXR178805_e
   L-xylose [cytosol] ⇌ L-xylose [extracellular space]

6760. MNXR178935_e
   H(+) [cytosol] + L-xylose [cytosol] ⇌ H(+) [extracellular space] + L-xylose [extracellular space]

6761. MNXR174788_e
   H(+) [cytosol] + ADP [cytosol] + D-lyxose [cytosol] + phosphate [cytosol] ⇌ ATP [cytosol] + H2O [cytosol] + D-lyxose [extracellular space]

6762. MNXR178807_e
   D-lyxose [cytosol] ⇌ D-lyxose [extracellular space]

6763. MNXR178937_e
   H(+) [cytosol] + D-lyxose [cytosol] ⇌ H(+) [extracellular space] + D-lyxose [extracellular space]

6764. MNXR174789_e
   H(+) [cytosol] + N-acetyl-alpha-D-glucosamine 1-phosphate [cytosol] + ADP [cytosol] + phosphate [cytosol] ⇌ ATP [cytosol] + H2O [cytosol] + N-acetyl-alpha-D-glucosamine 1-phosphate [extracellular space]

6765. MNXR178940_e
   H(+) [cytosol] + N-acetyl-alpha-D-glucosamine 1-phosphate [cytosol] ⇌ H(+) [extracellular space] + N-acetyl-alpha-D-glucosamine 1-phosphate [extracellular space]

6766. MNXR192387_e
   N-acetyl-alpha-D-glucosamine 1-phosphate [cytosol] ⇌ N-acetyl-alpha-D-glucosamine 1-phosphate [extracellular space]

6767. MNXR174794_e
   H(+) [cytosol] + alpha-L-rhamnose [cytosol] + ADP [cytosol] + phosphate [cytosol] ⇌ ATP [cytosol] + H2O [cytosol] + alpha-L-rhamnose [extracellular space]

6768. MNXR178810_e
   alpha-L-rhamnose [cytosol] ⇌ alpha-L-rhamnose [extracellular space]

6769. MNXR178944_e
   H(+) [cytosol] + alpha-L-rhamnose [cytosol] ⇌ H(+) [extracellular space] + alpha-L-rhamnose [extracellular space]

6770. MNXR174795_e
   H(+) [cytosol] + ADP [cytosol] + L-rhamnulose [cytosol] + phosphate [cytosol] ⇌ ATP [cytosol] + H2O [cytosol] + L-rhamnulose [extracellular space]

6771. MNXR178811_e
   L-rhamnulose [cytosol] ⇌ L-rhamnulose [extracellular space]

6772. MNXR178945_e
   H(+) [cytosol] + L-rhamnulose [cytosol] ⇌ H(+) [extracellular space] + L-rhamnulose [extracellular space]

6773. MNXR174796_e
   H(+) [cytosol] + sedoheptulose [cytosol] + ADP [cytosol] + phosphate [cytosol] ⇌ ATP [cytosol] + H2O [cytosol] + sedoheptulose [extracellular space]

6774. MNXR178813_e
   sedoheptulose [cytosol] ⇌ sedoheptulose [extracellular space]

6775. MNXR178947_e
   H(+) [cytosol] + sedoheptulose [cytosol] ⇌ H(+) [extracellular space] + sedoheptulose [extracellular space]

6776. MNXR174798_e
   H(+) [cytosol] + ADP [cytosol] + D-threose [cytosol] + phosphate [cytosol] ⇌ ATP [cytosol] + H2O [cytosol] + D-threose [extracellular space]

6777. MNXR178815_e
   D-threose [cytosol] ⇌ D-threose [extracellular space]

6778. MNXR178948_e
   H(+) [cytosol] + D-threose [cytosol] ⇌ H(+) [extracellular space] + D-threose [extracellular space]

6779. MNXR174799_e
   H(+) [cytosol] + alpha-D-xylose [cytosol] + ADP [cytosol] + phosphate [cytosol] ⇌ ATP [cytosol] + H2O [cytosol] + alpha-D-xylose [extracellular space]

6780. MNXR178386_e
   alpha-D-xylose [cytosol] ⇌ alpha-D-xylose [extracellular space]

6781. MNXR178649_e
   H(+) [cytosol] + alpha-D-xylose [cytosol] ⇌ H(+) [extracellular space] + alpha-D-xylose [extracellular space]

6782. MNXR174800_e
   H(+) [cytosol] + ADP [cytosol] + Oligosaccharides [cytosol] + phosphate [cytosol] ⇌ ATP [cytosol] + H2O [cytosol] + Oligosaccharides [extracellular space]

6783. MNXR179060_e
   Oligosaccharides [cytosol] ⇌ Oligosaccharides [extracellular space]

6784. MNXR174801_e
   H(+) [cytosol] + ADP [cytosol] + beta-D-4-deoxy-Delta(4)-GlcpA-(1->3)-beta-D-GalpNAc6S [cytosol] + phosphate [cytosol] ⇌ ATP [cytosol] + H2O [cytosol] + beta-D-4-deoxy-Delta(4)-GlcpA-(1->3)-beta-D-GalpNAc6S [extracellular space]

6785. MNXR174802_e
   H(+) [cytosol] + allolactose [cytosol] + ADP [cytosol] + phosphate [cytosol] ⇌ ATP [cytosol] + H2O [cytosol] + allolactose [extracellular space]

6786. MNXR178708_e
   allolactose [cytosol] ⇌ allolactose [extracellular space]

6787. MNXR178829_e
   H(+) [cytosol] + allolactose [cytosol] ⇌ H(+) [extracellular space] + allolactose [extracellular space]

6788. MNXR174807_e
   H(+) [cytosol] + ADP [cytosol] + beta-D-Galp-(1->6)-D-Galp [cytosol] + phosphate [cytosol] ⇌ ATP [cytosol] + H2O [cytosol] + beta-D-Galp-(1->6)-D-Galp [extracellular space]

6789. MNXR178717_e
   beta-D-Galp-(1->6)-D-Galp [cytosol] ⇌ beta-D-Galp-(1->6)-D-Galp [extracellular space]

6790. MNXR178841_e
   H(+) [cytosol] + beta-D-Galp-(1->6)-D-Galp [cytosol] ⇌ H(+) [extracellular space] + beta-D-Galp-(1->6)-D-Galp [extracellular space]

6791. MNXR174809_e
   H(+) [cytosol] + ADP [cytosol] + UDP-2,3-diacetamido-2,3-dideoxy-alpha-D-glucuronate [cytosol] + phosphate [cytosol] ⇌ ATP [cytosol] + H2O [cytosol] + UDP-2,3-diacetamido-2,3-dideoxy-alpha-D-glucuronate [extracellular space]

6792. MNXR178719_e
   UDP-2,3-diacetamido-2,3-dideoxy-alpha-D-glucuronate [cytosol] ⇌ UDP-2,3-diacetamido-2,3-dideoxy-alpha-D-glucuronate [extracellular space]

6793. MNXR178843_e
   H(+) [cytosol] + UDP-2,3-diacetamido-2,3-dideoxy-alpha-D-glucuronate [cytosol] ⇌ H(+) [extracellular space] + UDP-2,3-diacetamido-2,3-dideoxy-alpha-D-glucuronate [extracellular space]

6794. MNXR174810_e
   H(+) [cytosol] + ADP [cytosol] + UDP-2,3-diacetamido-2,3-dideoxy-alpha-D-mannuronate [cytosol] + phosphate [cytosol] ⇌ ATP [cytosol] + H2O [cytosol] + UDP-2,3-diacetamido-2,3-dideoxy-alpha-D-mannuronate [extracellular space]

6795. MNXR178720_e
   UDP-2,3-diacetamido-2,3-dideoxy-alpha-D-mannuronate [cytosol] ⇌ UDP-2,3-diacetamido-2,3-dideoxy-alpha-D-mannuronate [extracellular space]

6796. MNXR178844_e
   H(+) [cytosol] + UDP-2,3-diacetamido-2,3-dideoxy-alpha-D-mannuronate [cytosol] ⇌ H(+) [extracellular space] + UDP-2,3-diacetamido-2,3-dideoxy-alpha-D-mannuronate [extracellular space]

6797. MNXR174812_e
   H(+) [cytosol] + ADP [cytosol] + loliose [cytosol] + phosphate [cytosol] ⇌ ATP [cytosol] + H2O [cytosol] + loliose [extracellular space]

6798. MNXR178724_e
   loliose [cytosol] ⇌ loliose [extracellular space]

6799. MNXR178848_e
   H(+) [cytosol] + loliose [cytosol] ⇌ H(+) [extracellular space] + loliose [extracellular space]

6800. MNXR174813_e
   H(+) [cytosol] + beta-D-fructofuranosyl alpha-D-mannopyranoside 6(F)-phosphate [cytosol] + ADP [cytosol] + phosphate [cytosol] ⇌ ATP [cytosol] + H2O [cytosol] + beta-D-fructofuranosyl alpha-D-mannopyranoside 6(F)-phosphate [extracellular space]

6801. MNXR178725_e
   beta-D-fructofuranosyl alpha-D-mannopyranoside 6(F)-phosphate [cytosol] ⇌ beta-D-fructofuranosyl alpha-D-mannopyranoside 6(F)-phosphate [extracellular space]

6802. MNXR178849_e
   H(+) [cytosol] + beta-D-fructofuranosyl alpha-D-mannopyranoside 6(F)-phosphate [cytosol] ⇌ H(+) [extracellular space] + beta-D-fructofuranosyl alpha-D-mannopyranoside 6(F)-phosphate [extracellular space]

6803. MNXR174814_e
   H(+) [cytosol] + beta-D-fructofuranosyl alpha-D-mannopyranoside [cytosol] + ADP [cytosol] + phosphate [cytosol] ⇌ ATP [cytosol] + H2O [cytosol] + beta-D-fructofuranosyl alpha-D-mannopyranoside [extracellular space]

6804. MNXR178726_e
   beta-D-fructofuranosyl alpha-D-mannopyranoside [cytosol] ⇌ beta-D-fructofuranosyl alpha-D-mannopyranoside [extracellular space]

6805. MNXR178850_e
   H(+) [cytosol] + beta-D-fructofuranosyl alpha-D-mannopyranoside [cytosol] ⇌ H(+) [extracellular space] + beta-D-fructofuranosyl alpha-D-mannopyranoside [extracellular space]

6806. MNXR174816_e
   H(+) [cytosol] + ADP [cytosol] + beta-D-galactosyl-(1->4)-L-rhamnose [cytosol] + phosphate [cytosol] ⇌ ATP [cytosol] + H2O [cytosol] + beta-D-galactosyl-(1->4)-L-rhamnose [extracellular space]

6807. MNXR178735_e
   beta-D-galactosyl-(1->4)-L-rhamnose [cytosol] ⇌ beta-D-galactosyl-(1->4)-L-rhamnose [extracellular space]

6808. MNXR178859_e
   H(+) [cytosol] + beta-D-galactosyl-(1->4)-L-rhamnose [cytosol] ⇌ H(+) [extracellular space] + beta-D-galactosyl-(1->4)-L-rhamnose [extracellular space]

6809. MNXR174817_e
   H(+) [cytosol] + ADP [cytosol] + N-acetyl-beta-D-glucosaminyl-(1->4)-D-glucosamine [cytosol] + phosphate [cytosol] ⇌ ATP [cytosol] + H2O [cytosol] + N-acetyl-beta-D-glucosaminyl-(1->4)-D-glucosamine [extracellular space]

6810. MNXR174819_e
   H(+) [cytosol] + ADP [cytosol] + 1(F)-alpha-D-galactosylraffinose [cytosol] + phosphate [cytosol] ⇌ ATP [cytosol] + H2O [cytosol] + 1(F)-alpha-D-galactosylraffinose [extracellular space]

6811. MNXR174820_e
   H(+) [cytosol] + stellariose [cytosol] + ADP [cytosol] + phosphate [cytosol] ⇌ ATP [cytosol] + H2O [cytosol] + stellariose [extracellular space]

6812. MNXR174821_e
   H(+) [cytosol] + mediose [cytosol] + ADP [cytosol] + phosphate [cytosol] ⇌ ATP [cytosol] + H2O [cytosol] + mediose [extracellular space]

6813. MNXR174822_e
   H(+) [cytosol] + ADP [cytosol] + 3-alpha-D-mannopyranosyl-alpha-D-mannopyranose [cytosol] + phosphate [cytosol] ⇌ ATP [cytosol] + H2O [cytosol] + 3-alpha-D-mannopyranosyl-alpha-D-mannopyranose [extracellular space]

6814. MNXR174823_e
   H(+) [cytosol] + ADP [cytosol] + 3-O-(6-O-alpha-D-xylosylphospho-alpha-D-mannopyranosyl)-alpha-D-mannopyranose [cytosol] + phosphate [cytosol] ⇌ ATP [cytosol] + H2O [cytosol] + 3-O-(6-O-alpha-D-xylosylphospho-alpha-D-mannopyranosyl)-alpha-D-mannopyranose [extracellular space]

6815. MNXR174824_e
   H(+) [cytosol] + ADP [cytosol] + D-xylobiose [cytosol] + phosphate [cytosol] ⇌ ATP [cytosol] + H2O [cytosol] + D-xylobiose [extracellular space]

6816. MNXR178376_e
   D-xylobiose [cytosol] ⇌ D-xylobiose [extracellular space]

6817. MNXR174825_e
   H(+) [cytosol] + 2-O-(4-deoxy-beta-L-threo-hex-4-enopyranuronosyl)-alpha-L-rhamnose [cytosol] + ADP [cytosol] + phosphate [cytosol] ⇌ ATP [cytosol] + H2O [cytosol] + 2-O-(4-deoxy-beta-L-threo-hex-4-enopyranuronosyl)-alpha-L-rhamnose [extracellular space]

6818. MNXR174827_e
   H(+) [cytosol] + ADP [cytosol] + beta-D-Delta(4)-GlcA-(1->4)-beta-D-Glc-(1->4)-alpha-L-Rha-(1->3)-D-Glc [cytosol] + phosphate [cytosol] ⇌ ATP [cytosol] + H2O [cytosol] + beta-D-Delta(4)-GlcA-(1->4)-beta-D-Glc-(1->4)-alpha-L-Rha-(1->3)-D-Glc [extracellular space]

6819. MNXR174828_e
   H(+) [cytosol] + ADP [cytosol] + beta-D-Glc-(1->4)-alpha-L-Rha-(1->3)-D-Glc [cytosol] + phosphate [cytosol] ⇌ ATP [cytosol] + H2O [cytosol] + beta-D-Glc-(1->4)-alpha-L-Rha-(1->3)-D-Glc [extracellular space]

6820. MNXR174830_e
   H(+) [cytosol] + xylotetraose [cytosol] + ADP [cytosol] + phosphate [cytosol] ⇌ ATP [cytosol] + H2O [cytosol] + xylotetraose [extracellular space]

6821. MNXR174833_e
   H(+) [cytosol] + (1,3)-beta-xylobiose [cytosol] + ADP [cytosol] + phosphate [cytosol] ⇌ ATP [cytosol] + H2O [cytosol] + (1,3)-beta-xylobiose [extracellular space]

6822. MNXR174834_e
   H(+) [cytosol] + a lipid-linked oligosaccharide [cytosol] + ADP [cytosol] + phosphate [cytosol] ⇌ ATP [cytosol] + H2O [cytosol] + a lipid-linked oligosaccharide [extracellular space]

6823. MNXR174835_e
   H(+) [cytosol] + (1,3)-beta-xylotetraose [cytosol] + ADP [cytosol] + phosphate [cytosol] ⇌ ATP [cytosol] + H2O [cytosol] + (1,3)-beta-xylotetraose [extracellular space]

6824. MNXR174836_e
   H(+) [cytosol] + ADP [cytosol] + alpha-1,5-L-Arabinobiose [cytosol] + phosphate [cytosol] ⇌ ATP [cytosol] + H2O [cytosol] + alpha-1,5-L-Arabinobiose [extracellular space]

6825. MNXR174837_e
   H(+) [cytosol] + ADP [cytosol] + alpha-L-Araf-(1->5)-alpha-L-Araf-(1->5)-L-Araf [cytosol] + phosphate [cytosol] ⇌ ATP [cytosol] + H2O [cytosol] + alpha-L-Araf-(1->5)-alpha-L-Araf-(1->5)-L-Araf [extracellular space]

6826. MNXR174838_e
   H(+) [cytosol] + ADP [cytosol] + XXXG xyloglucan oligosaccharide [cytosol] + phosphate [cytosol] ⇌ ATP [cytosol] + H2O [cytosol] + XXXG xyloglucan oligosaccharide [extracellular space]

6827. MNXR174839_e
   H(+) [cytosol] + ADP [cytosol] + phosphate [cytosol] + XXLG xyloglucan oligosaccharide [cytosol] ⇌ ATP [cytosol] + H2O [cytosol] + XXLG xyloglucan oligosaccharide [extracellular space]

6828. MNXR174840_e
   H(+) [cytosol] + ADP [cytosol] + phosphate [cytosol] + XLXG xyloglucan oligosaccharide [cytosol] ⇌ ATP [cytosol] + H2O [cytosol] + XLXG xyloglucan oligosaccharide [extracellular space]

6829. MNXR174841_e
   H(+) [cytosol] + ADP [cytosol] + phosphate [cytosol] + XLLG xyloglucan oligosaccharide [cytosol] ⇌ ATP [cytosol] + H2O [cytosol] + XLLG xyloglucan oligosaccharide [extracellular space]

6830. MNXR174842_e
   H(+) [cytosol] + Turanose [cytosol] + ADP [cytosol] + phosphate [cytosol] ⇌ ATP [cytosol] + H2O [cytosol] + Turanose [extracellular space]

6831. MNXR174844_e
   H(+) [cytosol] + ADP [cytosol] + GXGG xyloglucan oligosaccharide [cytosol] + phosphate [cytosol] ⇌ ATP [cytosol] + H2O [cytosol] + GXGG xyloglucan oligosaccharide [extracellular space]

6832. MNXR174845_e
   H(+) [cytosol] + ADP [cytosol] + XLFG xyloglucan oligosaccharide [cytosol] + phosphate [cytosol] ⇌ ATP [cytosol] + H2O [cytosol] + XLFG xyloglucan oligosaccharide [extracellular space]

6833. MNXR174846_e
   H(+) [cytosol] + ADP [cytosol] + XXFG xyloglucan oligosaccharide [cytosol] + phosphate [cytosol] ⇌ ATP [cytosol] + H2O [cytosol] + XXFG xyloglucan oligosaccharide [extracellular space]

6834. MNXR174847_e
   H(+) [cytosol] + agarobiose [cytosol] + ADP [cytosol] + phosphate [cytosol] ⇌ ATP [cytosol] + H2O [cytosol] + agarobiose [extracellular space]

6835. MNXR174848_e
   H(+) [cytosol] + agarotriose [cytosol] + ADP [cytosol] + phosphate [cytosol] ⇌ ATP [cytosol] + H2O [cytosol] + agarotriose [extracellular space]

6836. MNXR174849_e
   H(+) [cytosol] + neoagarobiose [cytosol] + ADP [cytosol] + phosphate [cytosol] ⇌ ATP [cytosol] + H2O [cytosol] + neoagarobiose [extracellular space]

6837. MNXR174850_e
   H(+) [cytosol] + ADP [cytosol] + neoagarotetraose [cytosol] + phosphate [cytosol] ⇌ ATP [cytosol] + H2O [cytosol] + neoagarotetraose [extracellular space]

6838. MNXR174851_e
   H(+) [cytosol] + neoagarotriose [cytosol] + ADP [cytosol] + phosphate [cytosol] ⇌ ATP [cytosol] + H2O [cytosol] + neoagarotriose [extracellular space]

6839. MNXR174852_e
   H(+) [cytosol] + ADP [cytosol] + neoagarohexaose [cytosol] + phosphate [cytosol] ⇌ ATP [cytosol] + H2O [cytosol] + neoagarohexaose [extracellular space]

6840. MNXR174853_e
   H(+) [cytosol] + ADP [cytosol] + neoagaropentaose [cytosol] + phosphate [cytosol] ⇌ ATP [cytosol] + H2O [cytosol] + neoagaropentaose [extracellular space]

6841. MNXR174854_e
   H(+) [cytosol] + agarohexaose [cytosol] + ADP [cytosol] + phosphate [cytosol] ⇌ ATP [cytosol] + H2O [cytosol] + agarohexaose [extracellular space]

6842. MNXR174855_e
   H(+) [cytosol] + ADP [cytosol] + agaropentaose [cytosol] + phosphate [cytosol] ⇌ ATP [cytosol] + H2O [cytosol] + agaropentaose [extracellular space]

6843. MNXR174856_e
   H(+) [cytosol] + alpha-L-galactopyranose-6-sulfate-(1,3)-beta-D-galactose [cytosol] + ADP [cytosol] + phosphate [cytosol] ⇌ ATP [cytosol] + H2O [cytosol] + alpha-L-galactopyranose-6-sulfate-(1,3)-beta-D-galactose [extracellular space]

6844. MNXR174857_e
   H(+) [cytosol] + ADP [cytosol] + neoagarooctaose [cytosol] + phosphate [cytosol] ⇌ ATP [cytosol] + H2O [cytosol] + neoagarooctaose [extracellular space]

6845. MNXR174858_e
   H(+) [cytosol] + ADP [cytosol] + agaroheptaose [cytosol] + phosphate [cytosol] ⇌ ATP [cytosol] + H2O [cytosol] + agaroheptaose [extracellular space]

6846. MNXR174859_e
   H(+) [cytosol] + neo-lambda-carratetraose [cytosol] + ADP [cytosol] + phosphate [cytosol] ⇌ ATP [cytosol] + H2O [cytosol] + neo-lambda-carratetraose [extracellular space]

6847. MNXR174860_e
   H(+) [cytosol] + neo-lambda-carrahexaose [cytosol] + ADP [cytosol] + phosphate [cytosol] ⇌ ATP [cytosol] + H2O [cytosol] + neo-lambda-carrahexaose [extracellular space]

6848. MNXR174861_e
   H(+) [cytosol] + neo-lambda-carrabiose [cytosol] + ADP [cytosol] + phosphate [cytosol] ⇌ ATP [cytosol] + H2O [cytosol] + neo-lambda-carrabiose [extracellular space]

6849. MNXR174862_e
   H(+) [cytosol] + ADP [cytosol] + beta-D-glucosaminyl-(1->4)-N-acetyl-D-glucosamine [cytosol] + phosphate [cytosol] ⇌ ATP [cytosol] + H2O [cytosol] + beta-D-glucosaminyl-(1->4)-N-acetyl-D-glucosamine [extracellular space]

6850. MNXR174863_e
   H(+) [cytosol] + beta-D-glucosaminyl-(1->4)-D-glucosamine [cytosol] + ADP [cytosol] + phosphate [cytosol] ⇌ ATP [cytosol] + H2O [cytosol] + beta-D-glucosaminyl-(1->4)-D-glucosamine [extracellular space]

6851. MNXR174864_e
   H(+) [cytosol] + ADP [cytosol] + 6-alpha-maltosylglucose [cytosol] + phosphate [cytosol] ⇌ ATP [cytosol] + H2O [cytosol] + 6-alpha-maltosylglucose [extracellular space]

6852. MNXR174866_e
   H(+) [cytosol] + Gal-alpha(1->3)-[GlcA-beta(1->2)-Man]-alpha(1->3)-Gal [cytosol] + ADP [cytosol] + phosphate [cytosol] ⇌ ATP [cytosol] + H2O [cytosol] + Gal-alpha(1->3)-[GlcA-beta(1->2)-Man]-alpha(1->3)-Gal [extracellular space]

6853. MNXR174867_e
   H(+) [cytosol] + mannobiose [cytosol] + ADP [cytosol] + phosphate [cytosol] ⇌ ATP [cytosol] + H2O [cytosol] + mannobiose [extracellular space]

6854. MNXR174868_e
   H(+) [cytosol] + ADP [cytosol] + alpha-maltose 1-phosphate [cytosol] + phosphate [cytosol] ⇌ ATP [cytosol] + H2O [cytosol] + alpha-maltose 1-phosphate [extracellular space]

6855. MNXR174869_e
   H(+) [cytosol] + 4-O-beta-D-mannopyranosyl-D-glucopyranose [cytosol] + ADP [cytosol] + phosphate [cytosol] ⇌ ATP [cytosol] + H2O [cytosol] + 4-O-beta-D-mannopyranosyl-D-glucopyranose [extracellular space]

6856. MNXR174870_e
   H(+) [cytosol] + ADP [cytosol] + 3-O-alpha-D-glucosyl-L-rhamnose [cytosol] + phosphate [cytosol] ⇌ ATP [cytosol] + H2O [cytosol] + 3-O-alpha-D-glucosyl-L-rhamnose [extracellular space]

Subsystem: Transport